One subsystem of SRR9275057.asm1 (Gibbons-Lab/2021_microbiome_course_data), a genome-scale metabolic model of an organism or community that the file does not name: 12 reactions and 9 genes.
The model file names no subsystems; reactions are grouped by the subsystem or pathway that their identifiers have in BiGG, VMH, KEGG or MetaCyc, so a group may be only a fragment of its pathway.

reaction | equation | compartment | EC | gene rule | PMID
Agmatine deaminase | Agmatine + H2O -> N-Carbamoylputrescine + Ammonium | cytosol | 3.5.3.12 | k141_96_20 | -
N-carbamoylputrescine amidohydrolase | N-Carbamoylputrescine + 2 H2O + H+ -> Bicarbonate + Ammonium + Putrescine | cytosol | - | k141_96_19 | -
Allantoinase | Allantoin + H2O -> Allantoate + H+ | cytosol | 3.5.2.5 | k141_79_30 | -
Glycine cleavage system, cytosol | CO2 + 5,10-Methylenetetrahydrofolate + NADH + Ammonium -> Glycine + NAD+ + 5,6,7,8-Tetrahydrofolate | cytosol | 1.4.4.2, 1.8.1.4, 2.1.2.10 | k141_100_20 | -
NADH:flavorubredoxin oxidoreductase | H+ + NADH + 2 Nitric oxide -> H2O + Nitrous oxide + NAD+ | cytosol | 1.7.1.14 | k141_135_142 | -
Nitrous oxide reductase (nadh) | H+ + Nitrous oxide + NADH -> H2O + Nitrogen + NAD+ | cytosol | 1.7.99.6 | k141_123_36 | -
Nitrite Reductase (NADPH) | 5 H+ + 3 NADPH + Nitrite -> 2 H2O + 3 NADP+ + Ammonium | cytosol | 1.7.1.4 | k141_101_28 | -
Nitrite reductase (NADH) | 4 H+ + 3 NADH + Nitrite -> H2O + 3 NAD+ + Ammonium hydroxide | cytosol | - | k141_101_28 | -
Nitrite reductase (NADPH) | 4 H+ + 3 NADPH + Nitrite -> H2O + 3 NADP+ + Ammonium hydroxide | cytosol | 1.7.1.4 | k141_101_28 | -
Ureidoglycolate hydrolase | H2O + 2 H+ + (-)-Ureidoglycolate -> CO2 + Glyoxylate + 2 Ammonium | cytosol | 3.5.1.116, 3.5.3.19 | - | -
Glutamate dehydrogenase (NAD) | L-Glutamate + H2O + NAD+ <-> 2-Oxoglutarate + 2 H+ + NADH + Ammonia | cytosol | 1.4.1.2, 1.4.1.3, 1.4.1.4 | k141_139_1 | -
L-glutamate ferredoxin oxidoreductase | 2-Oxoglutarate + 2 Reduced ferredoxin + L-Glutamine + 2 H+ -> 2 Oxidized ferredoxin + 2 L-Glutamate | cytosol | 1.4.7.1 | k141_50_5 | -

Subsystem: Nitrogen metabolism